One subsystem of Path2Models BMID000000141664, a genome-scale metabolic model of Ruminococcus albus (strain ATCC 27210 / DSM 20455 / JCM 14654 / NCDO 2250 / 7): 3 reactions and 2 genes.
The model assigns no subsystems; reactions are grouped by the KEGG pathway of their KEGG reaction, so a group may be only a fragment of its pathway. Arrows are two-way because the pipeline did not curate directions.

1. L-Valine:2-oxoglutarate aminotransferase, EC 2.6.1.42, 2.6.1.6
   3-methyl-2-oxobutanoate + L-glutamate <-> L-valine zwitterion + 2-oxoglutarate  (intracellular)
   Genes: Rumal_2344 or Rumal_1017

2. L-Isoleucine:2-oxoglutarate aminotransferase, EC 2.6.1.42, 2.6.1.67
   2-oxoglutarate + L-isoleucine zwitterion <-> (S)-3-methyl-2-oxovalerate + L-glutamate  (intracellular)
   Genes: Rumal_2344

3. L-Leucine:2-oxoglutarate aminotransferase, EC 2.6.1.42, 2.6.1.6, 2.6.1.67
   4-methyl-2-oxopentanoate + L-glutamate <-> L-leucine zwitterion + 2-oxoglutarate  (intracellular)
   Genes: Rumal_2344

Genes: Rumal_2344, Rumal_1017

Subsystem: Glucosinolate biosynthesis